# Metabolic pathways - Rheinheimera sp. D18 (part 6 of 8)
KEGG pathway rhh01100
Organism: Rheinheimera sp. D18 (Prokaryotes > Bacteria > other Gammaproteobacteria > Rheinheimera)
Derived from the reference map by orthology, which does not show that the pathway is active here.

[Further reactions]
- 5-Carboxy-2-pentenoyl-CoA <=> (3S)-3-Hydroxyadipyl-CoA. 5-Carboxy-2-pentenoyl-CoA + H2O <=> (3S)-3-Hydroxyadipyl-CoA (R06942, EC 4.2.1.17). Catalysed by 3-hydroxyacyl-CoA dehydrogenase / enoyl-CoA hydratase / 3-hydroxybutyryl-CoA epimerase: fadJ; 3-hydroxyacyl-CoA dehydrogenase / enoyl-CoA hydratase / 3-hydroxybutyryl-CoA epimerase / enoyl-CoA isomerase: fadB.
- (3S)-3-Hydroxyadipyl-CoA <=> 3-Oxoadipyl-CoA. (3S)-3-Hydroxyadipyl-CoA + NAD+ <=> 3-Oxoadipyl-CoA + NADH + H+ (R06941, EC 1.1.1.35). Catalysed by 3-hydroxyacyl-CoA dehydrogenase / enoyl-CoA hydratase / 3-hydroxybutyryl-CoA epimerase: fadJ; 3-hydroxyacyl-CoA dehydrogenase / enoyl-CoA hydratase / 3-hydroxybutyryl-CoA epimerase / enoyl-CoA isomerase: fadB.
- 3-Oxoadipyl-CoA <=> Succinyl-CoA. Succinyl-CoA + Acetyl-CoA <=> CoA + 3-Oxoadipyl-CoA (R00829, EC 2.3.1.16). Catalysed by acetyl-CoA acyltransferase: fadA, fadI.
- Coproporphyrin III <=> Fe-coproporphyrin III. Fe-coproporphyrin III + 2 H+ <=> Coproporphyrin III + Fe2+ (R11329, EC 4.99.1.9). Catalysed by protoporphyrin/coproporphyrin ferrochelatase: E0Z06_04760.
- L-Tryptophan <=> L-Formylkynurenine. L-Tryptophan + Oxygen <=> L-Formylkynurenine (R00678, EC 1.13.11.11). Catalysed by tryptophan 2,3-dioxygenase: E0Z06_11400.
- D-Mannose 1-phosphate <=> GDP-mannose. GTP + D-Mannose 1-phosphate <=> Diphosphate + GDP-mannose (R00885, EC 2.7.7.13). Catalysed by mannose-1-phosphate guanylyltransferase: E0Z06_09865.
- Oxaloacetate <=> L-Aspartate. L-Aspartate + 2-Oxoglutarate <=> Oxaloacetate + L-Glutamate (R00355, EC 2.6.1.1). Catalysed by aspartate aminotransferase: E0Z06_10635.
- Anthraniloyl-CoA <=> 2-Methylquinolin-4-ol. Anthraniloyl-CoA + 2 Malonyl-CoA <=> 2-Methylquinolin-4-ol + 3 CO2 + 3 CoA (R12049, EC 2.3.1.-). Catalysed by acyl carrier protein: E0Z06_08130, E0Z06_14800, E0Z06_14805, E0Z06_14850.
- Indoleglycerol phosphate <=> Indole. Indoleglycerol phosphate <=> Indole + D-Glyceraldehyde 3-phosphate (R02340, EC 4.2.1.20). Catalysed by tryptophan synthase alpha chain: E0Z06_04770; tryptophan synthase beta chain: trpB.
- Acetate <=> Acetyl-CoA. ATP + Acetate + CoA <=> AMP + Diphosphate + Acetyl-CoA (R00235, EC 6.2.1.1). Catalysed by acetyl-CoA synthetase: acs (E0Z06_08230).
- 5,10-Methylenetetrahydrofolate <=> 5-Methyltetrahydrofolate. 5-Methyltetrahydrofolate + NAD+ <=> 5,10-Methylenetetrahydrofolate + NADH + H+ (R07168, EC 1.5.1.54). Catalysed by methylenetetrahydrofolate reductase (NADH): E0Z06_11955.
- Thiamin monophosphate <=> Thiamine. Thiamin monophosphate + H2O <=> Thiamine + Orthophosphate (R02135, EC 3.1.3.1, 3.1.3.100). Catalysed by alkaline phosphatase: E0Z06_05590; ribosome biogenesis GTPase / thiamine phosphate phosphatase: rsgA (E0Z06_12330).
- L-Threonine <=> 2-Oxobutanoate. L-Threonine <=> 2-Oxobutanoate + Ammonia (R00996, EC 4.3.1.19). Catalysed by threonine dehydratase: ilvA (E0Z06_14905).
- Ammonia <=> L-Glutamine. ATP + L-Glutamate + Ammonia <=> ADP + Orthophosphate + L-Glutamine (R00253, EC 6.3.1.2). Catalysed by glutamine synthetase: E0Z06_11685.
- (2R)-3-Sulfolactate <=> 3-Sulfopyruvate. (2R)-3-Sulfolactate + NAD+ <=> 3-Sulfopyruvate + NADH + H+ (R07136, EC 1.1.1.37). Catalysed by malate dehydrogenase: E0Z06_01600.
- 3-Oxopropanoate <=> Acetyl-CoA. 3-Oxopropanoate + CoA + NAD+ <=> Acetyl-CoA + CO2 + NADH + H+ (R00705, EC 1.2.1.18, 1.2.1.27). Catalysed by malonate-semialdehyde dehydrogenase (acetylating) / methylmalonate-semialdehyde dehydrogenase: E0Z06_05785.
- 3-Oxopropanoate <=> Acetyl-CoA. 3-Oxopropanoate + CoA + NADP+ <=> Acetyl-CoA + CO2 + NADPH + H+ (R00706, EC 1.2.1.18). Catalysed by malonate-semialdehyde dehydrogenase (acetylating) / methylmalonate-semialdehyde dehydrogenase: E0Z06_05785.
- O-Phospho-L-homoserine <=> L-Threonine. O-Phospho-L-homoserine + H2O <=> L-Threonine + Orthophosphate (R01466, EC 4.2.3.1). Catalysed by threonine synthase: E0Z06_03885.
- Reduced FMN <=> FMN. Reduced FMN + NAD+ <=> FMN + NADH + H+ (R05705, EC 1.5.1.41). Catalysed by NAD(P)H-flavin reductase: E0Z06_00320, E0Z06_00360.
- Acetoacetate <=> (R)-3-Hydroxybutanoate. (R)-3-Hydroxybutanoate + NAD+ <=> Acetoacetate + NADH + H+ (R01361, EC 1.1.1.30). Catalysed by 3-hydroxybutyrate dehydrogenase: E0Z06_12975.
- 1-Dephospho-KDO2-lipid A <=> 1-PEtN-KDO2-lipid A. Phosphatidylethanolamine + 1-Dephospho-KDO2-lipid A <=> Diacylglycerol + 1-PEtN-KDO2-lipid A (R12202, EC 2.7.8.43). Catalysed by lipid A ethanolaminephosphotransferase: E0Z06_04355.
- L-Serine <=> Pyruvate. L-Serine <=> Pyruvate + Ammonia (R00220, EC 4.3.1.17, 4.3.1.19). Catalysed by L-serine dehydratase: E0Z06_08225; threonine dehydratase: ilvA.
- 8-Amino-7-(carboxyamino)nonanoate <=> Dethiobiotin. 8-Amino-7-(carboxyamino)nonanoate + ATP <=> Dethiobiotin + ADP + Orthophosphate (R12934, EC 6.3.3.3). Catalysed by dethiobiotin synthetase: bioD.
- Decaprenol phosphate + UDP-N-acetyl-D-glucosamine <=> GlcNAc-pyrophosphoryldecaprenol. UDP-N-acetyl-D-glucosamine + Decaprenol phosphate <=> UMP + GlcNAc-pyrophosphoryldecaprenol (R12075, EC 2.7.8.35). Catalysed by UDP-GlcNAc:undecaprenyl-phosphate/decaprenyl-phosphate GlcNAc-1-phosphate transferase: wecA (E0Z06_09465).
- GDP-4-dehydro-6-deoxy-D-mannose <=> GDP-4-amino-4,6-dideoxy-alpha-D-mannose. GDP-4-amino-4,6-dideoxy-alpha-D-mannose + 2-Oxoglutarate <=> GDP-4-dehydro-6-deoxy-D-mannose + L-Glutamate (R10460, EC 2.6.1.102). Catalysed by perosamine synthetase: E0Z06_10315.
- S-Adenosyl-L-methionine <=> S-Adenosyl-L-homocysteine. S-Adenosyl-L-methionine + DNA cytosine <=> S-Adenosyl-L-homocysteine + 5-Methylcytosine in DNA (R04858, EC 2.1.1.37). Catalysed by DNA (cytosine-5)-methyltransferase 1: dcm (E0Z06_13400).
- 1D-myo-Inositol 3-phosphate <=> myo-Inositol. 1D-myo-Inositol 3-phosphate + H2O <=> myo-Inositol + Orthophosphate (R01187, EC 3.1.3.25). Catalysed by myo-inositol-1(or 4)-monophosphatase: suhB (E0Z06_12785).
- (S)-Malate <=> Pyruvate + CO2. (S)-Malate + NADP+ <=> Pyruvate + CO2 + NADPH + H+ (R00216, EC 1.1.1.40). Catalysed by malate dehydrogenase (oxaloacetate-decarboxylating)(NADP+): E0Z06_11580.
- sn-Glycerol 3-phosphate <=> 1-Acyl-sn-glycerol 3-phosphate. sn-Glycerol 3-phosphate + Acyl-CoA <=> 1-Acyl-sn-glycerol 3-phosphate + CoA (R00851, EC 2.3.1.15). Catalysed by glycerol-3-phosphate O-acyltransferase: plsB (E0Z06_00580).
- 1-Acyl-sn-glycerol 3-phosphate <=> Phosphatidate. Phosphatidate + CoA <=> 1-Acyl-sn-glycerol 3-phosphate + Acyl-CoA (R02241, EC 2.3.1.51). Catalysed by 1-acyl-sn-glycerol-3-phosphate acyltransferase: E0Z06_01985.
- (S)-1-Pyrroline-5-carboxylate <=> L-Proline. L-Proline + NAD+ <=> (S)-1-Pyrroline-5-carboxylate + NADH + H+ (R01248, EC 1.5.1.2). Catalysed by pyrroline-5-carboxylate reductase: E0Z06_05465.
- 3-(Methylthio)propanoyl-CoA <=> 3-(Methylthio)acryloyl-CoA. 3-(Methylthio)propanoyl-CoA + Acceptor <=> 3-(Methylthio)acryloyl-CoA + Reduced acceptor (R11130, EC 1.3.99.41). Catalysed by 3-(methylsulfanyl)propanoyl-CoA dehydrogenase: E0Z06_14130.
- 1,6-Anhydro-N-acetyl-beta-muramate <=> N-Acetylmuramic acid 6-phosphate. ATP + 1,6-Anhydro-N-acetyl-beta-muramate + H2O <=> ADP + N-Acetylmuramic acid 6-phosphate (R12755, EC 2.7.1.170). Catalysed by anhydro-N-acetylmuramic acid kinase: E0Z06_02825.
- Prephenate <=> 3-(4-Hydroxyphenyl)pyruvate. Prephenate + NAD+ <=> 3-(4-Hydroxyphenyl)pyruvate + CO2 + NADH + H+ (R01728, EC 1.3.1.12). Catalysed by chorismate mutase / prephenate dehydrogenase: tyrA.
- Succinate semialdehyde <=> Succinate. Succinate semialdehyde + NAD+ + H2O <=> Succinate + NADH + H+ (R00713, EC 1.2.1.16). Catalysed by succinate-semialdehyde dehydrogenase / glutarate-semialdehyde dehydrogenase: E0Z06_13425.
- Succinate semialdehyde <=> Succinate. Succinate semialdehyde + NADP+ + H2O <=> Succinate + NADPH + H+ (R00714, EC 1.2.1.16, 1.2.1.79). Catalysed by succinate-semialdehyde dehydrogenase / glutarate-semialdehyde dehydrogenase: E0Z06_13425.
- L-Arogenate <=> L-Phenylalanine. L-Arogenate <=> L-Phenylalanine + H2O + CO2 (R00691, EC 4.2.1.51). Catalysed by chorismate mutase / prephenate dehydratase: E0Z06_10685.
- Nitrate <=> Nitrite. Nitrate + Hydroquinone <=> Nitrite + Quinone + H2O (R09497, EC 1.7.5.1). Catalysed by nitrate reductase / nitrite oxidoreductase, alpha subunit: E0Z06_09185; nitrate reductase / nitrite oxidoreductase, beta subunit: narH; nitrate reductase gamma subunit: narI.
- Starch <=> D-Glucose 1-phosphate. Starch + Orthophosphate <=> Amylose + D-Glucose 1-phosphate (R02111, EC 2.4.1.1). Catalysed by 4-alpha-glucanotransferase: E0Z06_07955.
- D-Glucose 1-phosphate <=> D-Glucose 6-phosphate (R08639, EC 5.4.2.2). Catalysed by phosphoglucomutase: E0Z06_07210.
- Hexadecanoic acid <=> Palmitoyl-CoA. ATP + Hexadecanoic acid + CoA <=> AMP + Palmitoyl-CoA + Diphosphate (R01280, EC 6.2.1.3). Catalysed by long-chain-fatty-acid---CoA ligase: fadD (E0Z06_05600).
- D-Ribose 5-phosphate <=> 5-Phospho-alpha-D-ribose 1-diphosphate. ATP + D-Ribose 5-phosphate <=> AMP + 5-Phospho-alpha-D-ribose 1-diphosphate (R01049, EC 2.7.6.1). Catalysed by ribose-phosphate pyrophosphokinase: E0Z06_11060.
- 2-Oxoadipate <=> Glutaryl-CoA. 2-Oxoadipate + CoA + NAD+ <=> Glutaryl-CoA + CO2 + NADH + H+ (R01933, EC 1.2.1.-). Catalysed by dihydrolipoyl dehydrogenase: lpdA; 2-oxoglutarate dehydrogenase E2 component (dihydrolipoamide succinyltransferase): odhB.
- Malonyl-[acyl-carrier protein] + Hexadecanoyl-[acp] <=> 3-Oxostearoyl-[acp]. Hexadecanoyl-[acp] + Malonyl-[acyl-carrier protein] <=> 3-Oxostearoyl-[acp] + Acyl-carrier protein + CO2 (R07762, EC 2.3.1.179, 2.3.1.41). Catalysed by 3-oxoacyl-[acyl-carrier-protein] synthase I: E0Z06_11275, E0Z06_14740, E0Z06_14845; 3-oxoacyl-[acyl-carrier-protein] synthase II: fabF, E0Z06_14725.
- 3-Oxostearoyl-[acp] <=> (3R)-3-Hydroxyoctadecanoyl-[acyl-carrier protein]. 3-Oxostearoyl-[acp] + NADPH + H+ <=> (3R)-3-Hydroxyoctadecanoyl-[acyl-carrier protein] + NADP+ (R07763, EC 1.1.1.100). Catalysed by 3-oxoacyl-[acyl-carrier protein] reductase: E0Z06_05810, fabG, E0Z06_10280.
- (3R)-3-Hydroxyoctadecanoyl-[acyl-carrier protein] <=> (2E)-Octadecenoyl-[acp]. (3R)-3-Hydroxyoctadecanoyl-[acyl-carrier protein] <=> (2E)-Octadecenoyl-[acp] + H2O (R07764, EC 2.3.1.-, 4.2.1.-). Catalysed by 3-hydroxyacyl-[acyl-carrier-protein] dehydratase: fabZ.
- Retinol <=> Retinal. Retinol + NAD+ <=> Retinal + NADH + H+ (R02124, EC 1.1.1.1). Catalysed by S-(hydroxymethyl)glutathione dehydrogenase / alcohol dehydrogenase: E0Z06_06450.
- CoA <=> Acyl-carrier protein. CoA + Apo-[acyl-carrier protein] <=> Adenosine 3',5'-bisphosphate + Acyl-carrier protein (R01625, EC 2.7.8.7, 2.7.8.-). Catalysed by holo-[acyl-carrier protein] synthase: E0Z06_04200; 4'-phosphopantetheinyl transferase: E0Z06_14870.
- Pantetheine 4'-phosphate <=> Dephospho-CoA. Dephospho-CoA + H2O <=> Pantetheine 4'-phosphate + AMP (R03036, EC 3.6.1.9). Catalysed by nucleoside triphosphate diphosphatase: E0Z06_04220.
- Acetoacetyl-CoA <=> Acetoacetate. Succinyl-CoA + Acetoacetate <=> Succinate + Acetoacetyl-CoA (R00410, EC 2.8.3.5). Catalysed by 3-oxoacid CoA-transferase subunit A: E0Z06_05745; 3-oxoacid CoA-transferase subunit B: E0Z06_05740.
- (S)-3-Hydroxybutanoyl-CoA <=> (R)-3-Hydroxybutanoyl-CoA (R03276, EC 5.1.2.3). Catalysed by 3-hydroxyacyl-CoA dehydrogenase / enoyl-CoA hydratase / 3-hydroxybutyryl-CoA epimerase: fadJ; 3-hydroxyacyl-CoA dehydrogenase / enoyl-CoA hydratase / 3-hydroxybutyryl-CoA epimerase / enoyl-CoA isomerase: fadB.
- Crotonoyl-CoA <=> Butanoyl-CoA. Butanoyl-CoA + NAD+ <=> Crotonoyl-CoA + NADH + H+ (R01171, EC 1.3.1.44). Catalysed by enoyl-[acyl-carrier protein] reductase / trans-2-enoyl-CoA reductase (NAD+): E0Z06_03795.
- Propanoyl-CoA <=> 2-Methylacetoacetyl-CoA. Propanoyl-CoA + Acetyl-CoA <=> CoA + 2-Methylacetoacetyl-CoA (R00927, EC 2.3.1.16). Catalysed by acetyl-CoA acyltransferase: fadA, fadI.
- Propanoyl-CoA <=> Enzyme N6-(S-propyldihydrolipoyl)lysine. Propanoyl-CoA + Enzyme N6-(dihydrolipoyl)lysine <=> CoA + Enzyme N6-(S-propyldihydrolipoyl)lysine (R10998, EC 2.3.1.168). Catalysed by 2-oxoisovalerate dehydrogenase E2 component (dihydrolipoyl transacylase): E0Z06_07235.
- 2,5-Dichloro-4-oxohex-2-enedioate <=> 2,5-Dichloro-carboxymethylenebut-2-en-4-olide. 2,5-Dichloro-carboxymethylenebut-2-en-4-olide + H2O <=> 2,5-Dichloro-4-oxohex-2-enedioate (R06835, EC 3.1.1.45). Catalysed by carboxymethylenebutenolidase: E0Z06_02295.
- L-Glutamate <=> L-Glutamine. L-Glutamine + H2O <=> L-Glutamate + Ammonia (R00256, EC 3.5.1.2, 6.3.5.5). Catalysed by glutaminase: E0Z06_02745; carbamoyl-phosphate synthase large subunit: carB; carbamoyl-phosphate synthase small subunit: carA.
- 2-Oxoglutarate <=> L-Glutamate. 2 L-Glutamate + NADP+ <=> L-Glutamine + 2-Oxoglutarate + NADPH + H+ (R00114, EC 1.4.1.13). Catalysed by glutamate synthase (NADPH) large chain: gltB; glutamate synthase (NADPH) small chain: E0Z06_10995.
- L-Glutamate <=> (S)-1-Pyrroline-5-carboxylate. (S)-1-Pyrroline-5-carboxylate + NAD+ + 2 H2O <=> L-Glutamate + NADH + H+ (R00707, EC 1.2.1.88). Catalysed by RHH-type transcriptional regulator, proline utilization regulon repressor / proline dehydrogenase / delta 1-pyrroline-5-carboxylate dehydrogenase: putA.
- 2-Oxoglutarate <=> L-Glutamate. L-Glutamate + NAD+ + H2O <=> 2-Oxoglutarate + Ammonia + NADH + H+ (R00243, EC 1.4.1.2). Catalysed by glutamate dehydrogenase: E0Z06_07310.
- Glyoxylate <=> Glycolate. Glycolate + NADP+ <=> Glyoxylate + NADPH + H+ (R00465, EC 1.1.1.79). Catalysed by glyoxylate/hydroxypyruvate reductase: E0Z06_12150.
- (4R)-4-Hydroxy-2-oxoglutarate <=> L-erythro-4-Hydroxyglutamate. L-erythro-4-Hydroxyglutamate + 2-Oxoglutarate <=> (4R)-4-Hydroxy-2-oxoglutarate + L-Glutamate (R05052, EC 2.6.1.1). Catalysed by aspartate aminotransferase: E0Z06_10635.
- L-erythro-4-Hydroxyglutamate <=> L-1-Pyrroline-3-hydroxy-5-carboxylate. L-1-Pyrroline-3-hydroxy-5-carboxylate + NAD+ + 2 H2O <=> L-erythro-4-Hydroxyglutamate + NADH + H+ (R04444, EC 1.2.1.88). Catalysed by RHH-type transcriptional regulator, proline utilization regulon repressor / proline dehydrogenase / delta 1-pyrroline-5-carboxylate dehydrogenase: putA.
- L-erythro-4-Hydroxyglutamate <=> L-1-Pyrroline-3-hydroxy-5-carboxylate. L-1-Pyrroline-3-hydroxy-5-carboxylate + NADP+ + 2 H2O <=> L-erythro-4-Hydroxyglutamate + NADPH + H+ (R04445, EC 1.2.1.88). Catalysed by RHH-type transcriptional regulator, proline utilization regulon repressor / proline dehydrogenase / delta 1-pyrroline-5-carboxylate dehydrogenase: putA.
- L-erythro-4-Hydroxyglutamate <=> L-4-Hydroxyglutamate semialdehyde. L-erythro-4-Hydroxyglutamate + NADH + H+ <=> L-4-Hydroxyglutamate semialdehyde + NAD+ + H2O (R05051, EC 1.2.1.88). Catalysed by RHH-type transcriptional regulator, proline utilization regulon repressor / proline dehydrogenase / delta 1-pyrroline-5-carboxylate dehydrogenase: putA.
- (4R)-4-Hydroxy-2-oxoglutarate <=> L-erythro-4-Hydroxyglutamate. D-Aspartate + (4R)-4-Hydroxy-2-oxoglutarate <=> Oxaloacetate + L-erythro-4-Hydroxyglutamate (R05053, EC 2.6.1.21). Catalysed by D-alanine transaminase: E0Z06_13595.
- L-Serine + Glyoxylate <=> Glycine + Hydroxypyruvate. L-Serine + Pyruvate <=> Hydroxypyruvate + L-Alanine (R00585, EC 2.6.1.51). Catalysed by alanine-glyoxylate transaminase / serine-glyoxylate transaminase / serine-pyruvate transaminase: E0Z06_07455.
- Glycine <=> L-2-Amino-3-oxobutanoic acid. Acetyl-CoA + Glycine <=> CoA + L-2-Amino-3-oxobutanoic acid (R00371, EC 2.3.1.29). Catalysed by glycine C-acetyltransferase: E0Z06_12935.
- L-Threonine <=> L-2-Amino-3-oxobutanoic acid. L-Threonine + NAD+ <=> L-2-Amino-3-oxobutanoic acid + NADH + H+ (R01465, EC 1.1.1.103). Catalysed by threonine 3-dehydrogenase: E0Z06_12930.
- L-Aspartate <=> N-Acetyl-L-aspartate. N-Acetyl-L-aspartate + H2O <=> Acetate + L-Aspartate (R00488, EC 3.5.1.15). Catalysed by aspartoacylase: E0Z06_06270.
- Acetate <=> Acetyl adenylate. ATP + Acetate <=> Diphosphate + Acetyl adenylate (R00316, EC 6.2.1.1). Catalysed by acetyl-CoA synthetase: acs.
- Acetyl adenylate <=> Acetyl-CoA. Acetyl adenylate + CoA <=> AMP + Acetyl-CoA (R00236, EC 6.2.1.1). Catalysed by acetyl-CoA synthetase: acs.
- Pyruvate <=> Acetyl-CoA. Pyruvate + CoA + NAD+ <=> Acetyl-CoA + CO2 + NADH + H+ (R00209, EC 1.2.1.104). Catalysed by pyruvate dehydrogenase E1 component: aceE (E0Z06_02695); dihydrolipoyl dehydrogenase: lpdA; pyruvate dehydrogenase E2 component (dihydrolipoyllysine-residue acetyltransferase): E0Z06_02700.
- Pyruvate <=> (R)-Lactate. (R)-Lactate + Acceptor <=> Pyruvate + Reduced acceptor (R00297, EC 1.1.99.6). Catalysed by D-lactate dehydrogenase: E0Z06_03135.
- Pyruvate <=> L-Cysteine. L-Cysteine + H2O <=> Hydrogen sulfide + Pyruvate + Ammonia (R00782, EC 4.4.1.13). Catalysed by cysteine-S-conjugate beta-lyase: E0Z06_00375.
- L-Cystine <=> Thiocysteine. L-Cystine + H2O <=> Pyruvate + Ammonia + Thiocysteine (R02408, EC 4.4.1.13). Catalysed by cysteine-S-conjugate beta-lyase: E0Z06_00375.
- L-Cysteate <=> 3-Sulfopyruvate. L-Cysteate + 2-Oxoglutarate <=> 3-Sulfopyruvate + L-Glutamate (R02433, EC 2.6.1.1). Catalysed by aspartate aminotransferase: E0Z06_10635.
- Pyruvate <=> D-Alanine. D-Alanine + 2-Oxoglutarate <=> Pyruvate + D-Glutamate (R01148, EC 2.6.1.21). Catalysed by D-alanine transaminase: E0Z06_13595.
- D-Alanine <=> D-Alanyl-D-alanine. ATP + 2 D-Alanine <=> ADP + Orthophosphate + D-Alanyl-D-alanine (R01150, EC 6.3.2.4). Catalysed by D-alanine-D-alanine ligase: E0Z06_02575.
- Pyruvate <=> D-Alanine. D-Amino acid + Pyruvate <=> 2-Oxo acid + D-Alanine (R01344, EC 2.6.1.21). Catalysed by D-alanine transaminase: E0Z06_13595.
- 3-Sulfinylpyruvate <=> 3-Sulfino-L-alanine. 3-Sulfino-L-alanine + 2-Oxoglutarate <=> 3-Sulfinylpyruvate + L-Glutamate (R02619, EC 2.6.1.1). Catalysed by aspartate aminotransferase: E0Z06_10635.
- L-Cysteine + [Enzyme]-cysteine <=> [Enzyme]-S-sulfanylcysteine. [Enzyme]-cysteine + L-Cysteine <=> [Enzyme]-S-sulfanylcysteine + L-Alanine (R07460, EC 2.8.1.7). Catalysed by cysteine desulfurase: E0Z06_08555, E0Z06_12710, E0Z06_13785.
- Mercaptopyruvate <=> L-Cysteine. L-Cysteine + 2-Oxoglutarate <=> Mercaptopyruvate + Glutamate (R00896, EC 2.6.1.1). Catalysed by aspartate aminotransferase: E0Z06_10635.
- Methylglyoxal <=> Hydroxyacetone. Methylglyoxal + NADPH + H+ <=> Hydroxyacetone + NADP+ (R02528, EC 1.1.1.-). Catalysed by NADP-dependent alcohol dehydrogenase: E0Z06_03185.
- Phosphoenolpyruvate <=> Pyruvate. Nucleoside triphosphate + Pyruvate <=> NDP + Phosphoenolpyruvate (R02320, EC 2.7.1.40). Catalysed by pyruvate kinase: pyk.
- Oxaloacetate <=> L-Aspartate. L-Aspartate + H2O + Oxygen <=> Oxaloacetate + Ammonia + Hydrogen peroxide (R00357, EC 1.4.3.16). Catalysed by L-aspartate oxidase: E0Z06_04145.
- 2-Oxoglutarate <=> Succinyl-CoA. 2-Oxoglutarate + CoA + NAD+ <=> Succinyl-CoA + CO2 + NADH + H+ (R08549, EC 1.2.1.105). Catalysed by 2-oxoglutarate dehydrogenase E1 component: E0Z06_08330; dihydrolipoyl dehydrogenase: lpdA; 2-oxoglutarate dehydrogenase E2 component (dihydrolipoamide succinyltransferase): odhB.
- D-Glutamate <=> D-Glutamine. D-Glutamine + H2O <=> D-Glutamate + Ammonia (R01579, EC 3.5.1.2). Catalysed by glutaminase: E0Z06_02745.
- 2-Methylprop-2-enoyl-CoA <=> (S)-3-Hydroxyisobutyryl-CoA. 2-Methylprop-2-enoyl-CoA + H2O <=> (S)-3-Hydroxyisobutyryl-CoA (R04224, EC 4.2.1.17). Catalysed by 3-hydroxyacyl-CoA dehydrogenase / enoyl-CoA hydratase / 3-hydroxybutyryl-CoA epimerase: fadJ; 3-hydroxyacyl-CoA dehydrogenase / enoyl-CoA hydratase / 3-hydroxybutyryl-CoA epimerase / enoyl-CoA isomerase: fadB.
- (S)-3-Hydroxyisobutyrate <=> (S)-Methylmalonate semialdehyde. (S)-3-Hydroxyisobutyrate + NAD+ <=> (S)-Methylmalonate semialdehyde + NADH + H+ (R05066, EC 1.1.1.31). Catalysed by 3-hydroxyisobutyrate dehydrogenase: mmsB (E0Z06_05805).
- (S)-Methylmalonate semialdehyde <=> Propanoyl-CoA. (S)-Methylmalonate semialdehyde + CoA + NAD+ <=> Propanoyl-CoA + CO2 + NADH + H+ (R00935, EC 1.2.1.27). Catalysed by malonate-semialdehyde dehydrogenase (acetylating) / methylmalonate-semialdehyde dehydrogenase: E0Z06_05785.
- 2-Methylpropanoyl-CoA <=> [Dihydrolipoyllysine-residue (2-methylpropanoyl)transferase] S-(2-methylpropanoyl)dihydrolipoyllysine. 2-Methylpropanoyl-CoA + Enzyme N6-(dihydrolipoyl)lysine <=> CoA + [Dihydrolipoyllysine-residue (2-methylpropanoyl)transferase] S-(2-methylpropanoyl)dihydrolipoyllysine (R02662, EC 2.3.1.168). Catalysed by 2-oxoisovalerate dehydrogenase E2 component (dihydrolipoyl transacylase): E0Z06_07235.
- (9Z,12Z,15Z)-Octadecatrienoic acid <=> Phosphatidylcholine. Phosphatidylcholine + H2O <=> 1-Acyl-sn-glycero-3-phosphocholine + (9Z,12Z,15Z)-Octadecatrienoic acid (R07859, EC 3.1.1.4). Catalysed by phospholipase A1/A2: E0Z06_14125.
- (9Z,12Z,15Z)-Octadecatrienoic acid <=> Phosphatidylcholine. Phosphatidylcholine + H2O <=> 2-Acyl-sn-glycero-3-phosphocholine + (9Z,12Z,15Z)-Octadecatrienoic acid (R07860, EC 3.1.1.32). Catalysed by phospholipase A1/A2: E0Z06_14125.
- Phenylpyruvate <=> 2-Hydroxyphenylacetate. Phenylpyruvate + Oxygen <=> 2-Hydroxyphenylacetate + CO2 (R01372, EC 1.13.11.27). Catalysed by 4-hydroxyphenylpyruvate dioxygenase: hppD.
- D-Phenylalanine <=> Phenylpyruvate. D-Phenylalanine + 2-Oxoglutarate <=> Phenylpyruvate + D-Glutamate (R01582, EC 2.6.1.21). Catalysed by D-alanine transaminase: E0Z06_13595.
- L-Phenylalanine <=> L-Tyrosine. Tetrahydrobiopterin + L-Phenylalanine + Oxygen <=> Dihydrobiopterin + L-Tyrosine + H2O (R01795, EC 1.14.16.1). Catalysed by phenylalanine-4-hydroxylase: E0Z06_05175.
- Itaconate <=> Itaconyl-CoA. ATP + Itaconate + CoA <=> ADP + Orthophosphate + Itaconyl-CoA (R02404, EC 6.2.1.5). Catalysed by succinyl-CoA synthetase alpha subunit: sucD; succinyl-CoA synthetase beta subunit: E0Z06_08320.
- GTP <=> GMP. GTP + H2O <=> GMP + Diphosphate (R00426, EC 3.6.1.9). Catalysed by nucleoside triphosphate diphosphatase: E0Z06_04220.
- GTP <=> Guanosine 3'-diphosphate 5'-triphosphate. ATP + GTP <=> AMP + Guanosine 3'-diphosphate 5'-triphosphate (R00429, EC 2.7.6.5). Catalysed by GTP pyrophosphokinase: relA (E0Z06_04215); GTP diphosphokinase / guanosine-3',5'-bis(diphosphate) 3'-diphosphatase: spoT (E0Z06_13540).
- Guanosine 3'-diphosphate 5'-triphosphate <=> Guanosine 3',5'-bis(diphosphate). Guanosine 3'-diphosphate 5'-triphosphate + H2O <=> Guanosine 3',5'-bis(diphosphate) + Orthophosphate (R03409, EC 3.6.1.11, 3.6.1.40). Catalysed by exopolyphosphatase / guanosine-5'-triphosphate,3'-diphosphate pyrophosphatase: gppA (E0Z06_00505), E0Z06_12855.
- Guanosine 3',5'-bis(diphosphate) <=> GDP. Guanosine 3',5'-bis(diphosphate) + H2O <=> GDP + Diphosphate (R00336, EC 3.1.7.2). Catalysed by GTP diphosphokinase / guanosine-3',5'-bis(diphosphate) 3'-diphosphatase: spoT.
- GDP <=> GTP. GTP + Pyruvate <=> GDP + Phosphoenolpyruvate (R00430, EC 2.7.1.40). Catalysed by pyruvate kinase: pyk.
- GMP <=> Guanosine. ATP + Guanosine <=> ADP + GMP (R01228, EC 2.7.1.73). Catalysed by inosine kinase: E0Z06_03920.
- Guanine <=> GMP. GMP + Diphosphate <=> Guanine + 5-Phospho-alpha-D-ribose 1-diphosphate (R01229, EC 2.4.2.22). Catalysed by xanthine phosphoribosyltransferase: E0Z06_03565.
- Xanthine <=> Xanthosine 5'-phosphate. Xanthosine 5'-phosphate + Diphosphate <=> Xanthine + 5-Phospho-alpha-D-ribose 1-diphosphate (R02142, EC 2.4.2.22). Catalysed by xanthine phosphoribosyltransferase: E0Z06_03565.
- Xanthosine 5'-phosphate <=> Xanthosine. Xanthosine 5'-phosphate + H2O <=> Xanthosine + Orthophosphate (R02719, EC 3.1.3.5). Catalysed by 5'-nucleotidase: E0Z06_06465; 5'/3'-nucleotidase: surE.
- Xanthosine <=> Xanthine. Xanthosine + Orthophosphate <=> Xanthine + alpha-D-Ribose 1-phosphate (R02297, EC 2.4.2.1). Catalysed by purine-nucleoside phosphorylase: deoD.
- dGTP <=> dGMP. dGTP + H2O <=> dGMP + Diphosphate (R01855, EC 3.6.1.-). Catalysed by XTP/dITP diphosphohydrolase: rdgB (E0Z06_05445).
- dGTP <=> Deoxyguanosine. dGTP + H2O <=> Deoxyguanosine + Triphosphate (R01856, EC 3.1.5.1). Catalysed by dGTPase: E0Z06_08050.
- Deoxyguanosine <=> dGMP. dGMP + H2O <=> Deoxyguanosine + Orthophosphate (R01968, EC 3.1.3.5). Catalysed by 5'-nucleotidase: E0Z06_06465; 5'/3'-nucleotidase: surE.
- Deoxyguanosine <=> Guanine. Deoxyguanosine + Orthophosphate <=> Guanine + 2-Deoxy-D-ribose 1-phosphate (R01969, EC 2.4.2.1). Catalysed by purine-nucleoside phosphorylase: deoD.
- GTP <=> dGTP. GTP + Formate <=> dGTP + CO2 + H2O (R11633, EC 1.1.98.6). Catalysed by ribonucleoside-triphosphate reductase (formate): nrdD (E0Z06_09245).
- Dihydrofolate <=> Folate. Dihydrofolate + NAD+ <=> Folate + NADH + H+ (R02235, EC 1.5.1.3). Catalysed by dihydrofolate reductase: E0Z06_01625; dihydrofolate reductase (trimethoprim resistance protein): dfrA.
- Folate <=> Tetrahydrofolate. Tetrahydrofolate + 2 NAD+ <=> Folate + 2 NADH + 2 H+ (R00937, EC 1.5.1.3). Catalysed by dihydrofolate reductase: E0Z06_01625; dihydrofolate reductase (trimethoprim resistance protein): dfrA.
- Folinic acid <=> 5,10-Methenyltetrahydrofolate. ATP + Folinic acid + H+ <=> ADP + Orthophosphate + 5,10-Methenyltetrahydrofolate (R02301, EC 6.3.3.2). Catalysed by 5-formyltetrahydrofolate cyclo-ligase: E0Z06_09690.
- Tetrahydrofolate <=> 10-Formyltetrahydrofolate. L-Methionyl-tRNA + 10-Formyltetrahydrofolate <=> Tetrahydrofolate + N-Formylmethionyl-tRNA (R03940, EC 2.1.2.9). Catalysed by methionyl-tRNA formyltransferase: E0Z06_00125.
- Tetrahydrofolate <=> 5,10-Methenyltetrahydrofolate. 5'-Phosphoribosylglycinamide + 5,10-Methenyltetrahydrofolate + H2O <=> 5'-Phosphoribosyl-N-formylglycinamide + Tetrahydrofolate (R04326, EC 2.1.2.2). Catalysed by phosphoribosylglycinamide formyltransferase 1: E0Z06_04430, E0Z06_10300.
- Folate <=> Tetrahydrofolate. Tetrahydrofolate + 2 NADP+ <=> Folate + 2 NADPH + 2 H+ (R00940, EC 1.5.1.3). Catalysed by dihydrofolate reductase: E0Z06_01625; dihydrofolate reductase (trimethoprim resistance protein): dfrA.
- Dihydrofolate <=> Folate. Dihydrofolate + NADP+ <=> Folate + NADPH + H+ (R02236, EC 1.5.1.3). Catalysed by dihydrofolate reductase: E0Z06_01625; dihydrofolate reductase (trimethoprim resistance protein): dfrA.
- L-Methionine <=> Methanethiol. O-Acetyl-L-homoserine + Methanethiol <=> L-Methionine + Acetate (R00651, EC 2.5.1.49). Catalysed by O-acetylhomoserine (thiol)-lyase: E0Z06_15505.
- Thiosulfate <=> Sulfite. Thiosulfate + Cyanide ion <=> Sulfite + Thiocyanate (R01931, EC 2.8.1.1). Catalysed by thiosulfate sulfurtransferase: glpE (E0Z06_02940); thiosulfate sulfurtransferase: E0Z06_08295.
- P1,P4-Bis(5'-adenosyl)tetraphosphate <=> ADP. P1,P4-Bis(5'-adenosyl)tetraphosphate + H2O <=> 2 ADP (R00125, EC 3.6.1.41). Catalysed by bis(5'-nucleosyl)-tetraphosphatase (symmetrical): E0Z06_01640.
- AMP <=> Adenine. AMP + H2O <=> Adenine + D-Ribose 5-phosphate (R00182, EC 3.2.2.4). Catalysed by pyrimidine/purine-5'-nucleotide nucleosidase: E0Z06_03595.
- Adenosine <=> Adenine. Adenosine + Orthophosphate <=> Adenine + alpha-D-Ribose 1-phosphate (R01561, EC 2.4.2.1). Catalysed by purine-nucleoside phosphorylase: deoD; purine-nucleoside/S-methyl-5'-thioadenosine phosphorylase / adenosine deaminase: pgeF.
